Fischerella-sp-NIES-3754 (paromita98/RECONSTRUCTION-OF-GENOME-SCALE-METABOLIC-MODEL): sucrose degradation III (sucrose invertase)
Organism: an organism or community that the file does not name
12 reactions and 3 genes.

1. sucrose glucohydrolase (rxn00575_c0), EC 3.2.1.26, 3.2.1.48
   H2O + Sucrose => D-Glucose + D-Fructose  (cytosol)
   Genes: NZ_AP017305_1_5035315_5036826 or NZ_AP017305_1_5611647_5610358

2. ATP:D-glucose 6-phosphotransferase (rxn00216_c0), EC 2.7.1.1, 2.7.1.2
   D-Glucose + ATP => H+ + ADP + D-glucose-6-phosphate  (cytosol)

3. D-glucose-6-phosphate aldose-ketose-isomerase (rxn00558_c0), EC 5.3.1.9
   D-glucose-6-phosphate <=> D-fructose-6-phosphate  (cytosol)
   Genes: NZ_AP017305_1_88318_89850

4. beta-D-Glucose 6-phosphate ketol-isomerase (rxn02380_c0), EC 5.3.1.9
   beta-D-Glucose 6-phosphate <=> D-fructose-6-phosphate  (cytosol)
   Genes: NZ_AP017305_1_88318_89850

5. alpha-D-Glucose 6-phosphate ketol-isomerase (rxn01977_c0), EC 5.3.1.9
   D-glucose-6-phosphate <=> beta-D-Glucose 6-phosphate  (cytosol)
   Genes: NZ_AP017305_1_88318_89850

6. ATP:D-fructose 6-phosphotransferase (rxn00547_c0), EC 2.7.1.4
   ATP + D-Fructose => H+ + ADP + D-fructose-6-phosphate  (cytosol)

7. ATP:D-fructose 6-phosphotransferase (rxn15081_c0), EC 2.7.1.4
   ATP + D-Fructose => H+ + ADP + 6-O-phosphonato-beta-D-fructofuranose  (cytosol)

8. alpha-D-Glucose 6-phosphate ketol-isomerase (rxn15364_c0), EC 5.3.1.9
   6-O-phosphonato-alpha-D-glucopyranose <=> 6-O-phosphonato-beta-D-fructofuranose  (cytosol)
   Genes: NZ_AP017305_1_88318_89850

9. ATP:beta-D-glucose 6-phosphotransferase (rxn01169_c0), EC 2.7.1.1, 2.7.1.2
   ATP + beta-D-Glucose => H+ + ADP + beta-D-Glucose 6-phosphate  (cytosol)

10. sucrose alpha-glucohydrolase (rxn15069_c0), EC 3.2.1.26, 3.2.1.48
   H2O + Sucrose => ALPHA-D-GLUCOSE + FRUCTOSE  (cytosol)
   Genes: NZ_AP017305_1_5611647_5610358

11. ATP:alpha-D-glucose 6-phosphotransferase (rxn15249_c0), EC 2.7.1.1, 2.7.1.2
   ATP + ALPHA-D-GLUCOSE => H+ + ADP + 6-O-phosphonato-alpha-D-glucopyranose  (cytosol)

12. ATP:D-fructose 6-phosphotransferase (rxn15435_c0), EC 2.7.1.4
   ATP + FRUCTOSE => H+ + ADP + 6-O-phosphonato-beta-D-fructofuranose  (cytosol)